One subsystem of blankName (saracardoso/Metabolic_Models), a genome-scale metabolic model of Homo sapiens: 4 reactions and 3 genes.

reaction | equation | compartment | EC | gene rule | PMID
MAR01533 | 5alpha-cholesta-7,24-dien-3beta-ol + H+ + NADPH => lathosterol + NADP+ | cytosol | 1.3.1.72 | DHCR24 | 7946524
MAR01557 | H+ + lathosterol + NADH + O2 => 2 H2O + NAD+ + provitamin D3 | cytosol | 1.14.21.6 | SC5D | 11731337, 7946524
MAR01565 | H+ + NADPH + provitamin D3 => cholesterol + NADP+ | cytosol | 1.3.1.21 | DHCR7 | 15670717, 7946524, 9465114
MAR01558 | H+ + lathosterol + NADPH + O2 => 2 H2O + NADP+ + provitamin D3 | cytosol | 1.14.21.6 | SC5D | 11731337, 7946524

Subsystem: Cholesterol biosynthesis 2